One subsystem of AGORA2 Escherichia coli KTE117, a genome-scale metabolic model of Escherichia coli KTE117, version 2.01: 184 reactions and 3 genes.

- 1-hydroxy S-ibuprofen-glucuronide + H2O → 1-hydroxy S-ibuprofen + D-glucuronate + H+ in the cytosol. 1-hydroxy S-ibuprofen beta-glucuronidase, encoded by 1169378.3.1769_56.peg.
- 1-OH-midazolam-glucuronide + H2O → 1-OH-midazolam + D-glucuronate in the cytosol. 1-OH-midazolam-glucuronide beta-glucuronidase, encoded by 1169378.3.1769_56.peg.
- 2-hydroxy-atorvastatin-acyl-glucuronide + H2O → 2-hydroxy-atorvastatin-acid / ortho-hydroxy-atorvastatin acid + D-glucuronate + H+ in the cytosol. 2-hydroxy-atorvastatin-acyl-glucuronide beta-glucuronidase, encoded by 1169378.3.1769_56.peg.
- 2-hydroxy-atorvastatin-lactone-glucuronide + H2O → 2-hydroxy-atorvastatin-lactone / ortho-hydroxy-atorvastatin lactone + D-glucuronate in the cytosol. 2-hydroxy-atorvastatin-lactone-glucuronide beta-glucuronidase, encoded by 1169378.3.1769_56.peg.
- 2-hydroxy S-ibuprofen-glucuronide + H2O → 2-hydroxy-S-ibuprofen + D-glucuronate + H+ in the cytosol. 2-hydroxy-S-ibuprofen beta-glucuronidase, encoded by 1169378.3.1769_56.peg.
- 2-Hydroxy Carbamazepine Glucuronide + H2O → 2-Hydroxycarbamazepine + D-glucuronate in the cytosol. 2-Hydroxy Carbamazepine Glucuronide beta-glucuronidase, encoded by 1169378.3.1769_56.peg.
- 2-Hydroxymetronidazole Glucuronide + H2O → 2-Hydroxymetronidazole + D-glucuronate in the cytosol. 2-Hydroxymetronidazole Glucuronide beta-glucuronidase, encoded by 1169378.3.1769_56.peg.
- 3-hydroxy S-ibuprofen-glucuronide + H2O → 3-hydroxy S-ibuprofen + D-glucuronate + H+ in the cytosol. 3-hydroxy S-ibuprofen beta-glucuronidase, encoded by 1169378.3.1769_56.peg.
- 3-Hydroxy Carbamazepine Glucuronide + H2O → 3-Hydroxycarbamazepine + D-glucuronate in the cytosol. 3-Hydroxy Carbamazepine Glucuronide beta-glucuronidase, encoded by 1169378.3.1769_56.peg.
- 3-Hydroxydesloratadine Glucuronide + H2O → 3-Hydroxydesloratadine + D-glucuronate in the cytosol. 3-Hydroxydesloratadine Glucuronide beta-glucuronidase, encoded by 1169378.3.1769_56.peg.
- 3-Hydroxy N-Desethylamiodarone Glucuronide (3-Hydroxy_MDEA_Glc) (M15) + H2O → 3-Hydroxy N-Desethylamiodarone (3-Hydroxy_MDEA) (M8) + D-glucuronate in the cytosol. 3-Hydroxy N-Desethylamiodarone Glucuronide (3-Hydroxy_MDEA_Glc) (M15) beta-glucuronidase, encoded by 1169378.3.1769_56.peg.
- 3-Hydroxymorphinan O-Glucuronide + H2O → 3-Hydroxymorphinan + D-glucuronate in the cytosol. 3-Hydroxymorphinan O-Glucuronide beta-glucuronidase, encoded by 1169378.3.1769_56.peg.
- 4-Dehydroxytempol 1-O-Glucuronide + H2O → 4-Dehydroxytempol + D-glucuronate + H+ in the cytosol. 4-Dehydroxytempol 1-O-Glucuronide beta-glucuronidase, encoded by 1169378.3.1769_56.peg.
- 4-OH-midazolam-glucuronide + H2O → 4-OH-midazolam + D-glucuronate in the cytosol. 4-OH-midazolam-glucuronide beta-glucuronidase, encoded by 1169378.3.1769_56.peg.
- 4-Hydroxydiclofenac Glucuronide + H2O → 4-Hydroxydiclofenac + D-glucuronate + H+ in the cytosol. 4-Hydroxydiclofenac Glucuronide beta-glucuronidase, encoded by 1169378.3.1769_56.peg.
- 4-Hydroxybenzyl Ketoprofen Glucuronide + H2O → 4-Hydroxybenzyl Ketoprofen + D-glucuronate + H+ in the cytosol. 4-Hydroxybenzyl Ketoprofen Glucuronide beta-glucuronidase, encoded by 1169378.3.1769_56.peg.
- 4-Hydroxy Levamisole Glucuronide + H2O → 4-Hydroxy Levamisole (M1) + D-glucuronate in the cytosol. 4-Hydroxy Levamisole Glucuronide beta-glucuronidase, encoded by 1169378.3.1769_56.peg.
- 4-Hydroxymethamphetamine Glucuronide + H2O → 4-Hydroxymethamphetamine + D-glucuronate + H+ in the cytosol. 4-Hydroxymethamphetamine Glucuronide beta-glucuronidase, encoded by 1169378.3.1769_56.peg.
- 4-Hydroxypropranolol Glucuronide + H2O → 4-Hydroxypropanolol + D-glucuronate in the cytosol. 4-Hydroxypropranolol Glucuronide beta-glucuronidase, encoded by 1169378.3.1769_56.peg.
- 4-Hydroxy Triazolam Glucuronide + H2O → 4-Hydroxytriazolam + D-glucuronate in the cytosol. 4-Hydroxy Triazolam Glucuronide beta-glucuronidase, encoded by 1169378.3.1769_56.peg.
- 4-Hydroxyvoriconazole Glucuronide + H2O → 4-Hydroxyvoriconazole + D-glucuronate + H+ in the cytosol. 4-Hydroxyvoriconazole Glucuronide beta-glucuronidase, encoded by 1169378.3.1769_56.peg.
- 5-hydroxy-fluvastatin-glucuronide + H2O → 5-hydroxy-fluvastatin + D-glucuronate in the cytosol. 5-hydroxy-fluvastatin-glucuronide beta-glucuronidase, encoded by 1169378.3.1769_56.peg.
- 5-Hydroxy-Sulfapyridine-O-Glucuronide + H2O → 5-Hydroxy-Sulfapyridine + D-glucuronate + H+ in the cytosol. 5-Hydroxy-Sulfapyridine-O-Glucuronide beta-glucuronidase, encoded by 1169378.3.1769_56.peg.
- 6-beta-OH-gliclazide-glucuronide + H2O → 6-beta-OH-gliclazide + D-glucuronate in the cytosol. 6-beta-OH-gliclazide-glucuronide beta-glucuronidase, encoded by 1169378.3.1769_56.peg.
- 6-hydroxy-fluvastatin-glucuronide + H2O → 6-hydroxy-fluvastatin + D-glucuronate in the cytosol. 6-hydroxy-fluvastatin-glucuronide beta-glucuronidase, encoded by 1169378.3.1769_56.peg.
- 7-beta-OH-gliclazide-glucuronide + H2O → 7-beta-OH-gliclazide + D-glucuronate in the cytosol. 7-beta-OH-gliclazide beta-glucuronidase, encoded by 1169378.3.1769_56.peg.
- 7-hydroxy-Efavirenz Glucuronide + H2O → 7-hydroxy-Efavirenz + D-glucuronate + H+ in the cytosol. 7-hydroxy-Efavirenz Glucuronide beta-glucuronidase, encoded by 1169378.3.1769_56.peg.
- 8,14-Dihydroxyefavirenz Glucuronide + H2O → 8,14-Dihydroxyefavirenz + D-glucuronate + H+ in the cytosol. 8 14-Dihydroxyefavirenz Glucuronide beta-glucuronidase, encoded by 1169378.3.1769_56.peg.
- 8-hydroxy-Efavirenz Glucuronide + H2O → 8-hydroxy-Efavirenz + D-glucuronate + H+ in the cytosol. 8-hydroxy-Efavirenz Glucuronide beta-glucuronidase, encoded by 1169378.3.1769_56.peg.
- 5-Aminosalicylic Acid (Mesalamine) + Acetyl-CoA → N-Acetyl-5-Aminosalicylic Acid + CoA in the cytosol. 5-aminosalicylic acid acetylation, encoded by 1169378.3.1592_48.peg.
- Acetaminophen glucuronide + H2O → acetaminophen/ paracetamol + D-glucuronate in the cytosol. Acetaminophen glucuronide beta-glucuronidase, encoded by 1169378.3.1769_56.peg.
- Acetaminophen Glucuronide + H2O → acetaminophen/ paracetamol + D-glucuronate in the cytosol. Acetaminophen Glucuronide beta-glucuronidase, encoded by 1169378.3.1769_56.peg.
- Acetyl 4-Aminobenzoylglycine Glucuronide + H2O → Acetyl 4-Aminobenzoylglycine + D-glucuronate in the cytosol. Acetyl 4-Aminobenzoylglycine Glucuronide beta-glucuronidase, encoded by 1169378.3.1769_56.peg.
- O2 [periplasm] + R788 (Fostamatinib) [periplasm] → CO2 [periplasm] + H+ [cytosol] + phosphate [cytosol] + R406 [periplasm]. Glycerone Phosphate Phosphohydrolase (Fostamatinib), periplasmatic, no gene assigned.
- 4-Hydroxyalprazolam Glucuronide + H2O → 4-Hydroxyalprazolam + D-glucuronate in the cytosol. 4-Hydroxyalprazolam Glucuronide beta-glucuronidase, encoded by 1169378.3.1769_56.peg.
- Alpha-Hydroxyalprazolam Glucuronide + H2O → Alpha-Hydroxyalprazolam + D-glucuronate in the cytosol. Alpha-Hydroxyalprazolam Glucuronide beta-glucuronidase, encoded by 1169378.3.1769_56.peg.
- Desmethylalfentanil Glucuronide (AM14 Glucuronide) + H2O → Desmethylalfentanil (AM14) + D-glucuronate + H+ in the cytosol. Desmethylalfentanil Glucuronide (AM14 Glucuronide) beta-glucuronidase, encoded by 1169378.3.1769_56.peg.
- AM1c-glucuronide (cyclosporine) + H2O → AM1c (cyclosporine) + D-glucuronate in the cytosol. AM1c-glucuronide (cyclosporine) beta-glucuronidase, encoded by 1169378.3.1769_56.peg.
- N-(4-Hydroxyphenyl)Propanamide Glucuronide (AM5 Glucuronide) + H2O → N-(4-Hydroxyphenyl)Propanamide (AM5) + D-glucuronate + H+ in the cytosol. N-(4-Hydroxyphenyl)Propanamide Glucuronide (AM5 Glucuronide) beta-glucuronidase, encoded by 1169378.3.1769_56.peg.
- Desmethylnoralfentanil Glucuronide (AM6 Glucuronide) + H2O → Desmethylnoralfentanil (AM6) + D-glucuronate + H+ in the cytosol. Desmethylnoralfentanil Glucuronide (AM6 Glucuronide) beta-glucuronidase, encoded by 1169378.3.1769_56.peg.
- Carboxylamiodarone Glucuronide (M19) + H2O → Carboxylamiodarone (M12) + D-glucuronate + H+ in the cytosol. Carboxylamiodarone Glucuronide (M19) beta-glucuronidase, encoded by 1169378.3.1769_56.peg.
- Amiodarone Glucuronide (M16) + H2O → Amiodarone + D-glucuronate + H+ in the cytosol. Amiodarone Glucuronide (M16) beta-glucuronidase, encoded by 1169378.3.1769_56.peg.
- Amantadine M6 Glucuronide + H2O → Oxidation Product Of M3 M6 + D-glucuronate in the cytosol. Amantadine M6 Glucuronide beta-glucuronidase, encoded by 1169378.3.1769_56.peg.
- 4-Aminobenzoylglycine Glucuronide + H2O → 4-Aminobenzoylglycine + D-glucuronate in the cytosol. 4-Aminobenzoylglycine Glucuronide beta-glucuronidase, encoded by 1169378.3.1769_56.peg.
- atorvastatin-acyl-glucuronide / G2 → atorvastatin-lactone + D-glucuronate in the cytosol. atorvastatin-acyl-glucuronide / G2 beta-glucuronidase, encoded by 1169378.3.1769_56.peg.
- atorvastatin-ether-glucuronide -G1 + 2 H2O → atorvastatin-acid + 2 D-glucuronate in the cytosol. atorvastatin-ether-glucuronide -G1 beta-glucuronidase, encoded by 1169378.3.1769_56.peg.
- atorvastatin-lactone-ether-glucuronide / G3 + H2O → atorvastatin-lactone + D-glucuronate in the cytosol. atorvastatin-lactone-ether-glucuronide / G3 beta-glucuronidase, encoded by 1169378.3.1769_56.peg.
- Bis-(P-Hydroxy-Phenyl)-Pyridyl-2-Methane Glucuronide + H2O → (Bis-(P-Hydroxyphenyl)-Pyridyl-2-Methane + D-glucuronate + H+ in the cytosol. Bis-(P-Hydroxy-Phenyl)-Pyridyl-2-Methane Glucuronide beta-glucuronidase, encoded by 1169378.3.1769_56.peg.
- BILR M10 + H2O → BILR 355 + D-glucuronate + H+ in the cytosol. BILR M10 beta-glucuronidase, encoded by 1169378.3.1769_56.peg.
- BILR M12 + H2O → BILR M7 + D-glucuronate + H+ in the cytosol. BILR M12 beta-glucuronidase, encoded by 1169378.3.1769_56.peg.
- BILR M15 + H2O → BILR M14 + D-glucuronate + H+ in the cytosol. BILR M15 beta-glucuronidase, encoded by 1169378.3.1769_56.peg.
- BILR M16 + H2O → BILR 355 + D-glucuronate + H+ in the cytosol. BILR M16 beta-glucuronidase, encoded by 1169378.3.1769_56.peg.
- Bosentan Glucuronide + H2O → Bosentan + D-glucuronate + H+ in the cytosol. Bosentan Glucuronide beta-glucuronidase, encoded by 1169378.3.1769_56.peg.
- Benzoic Acid Glucuronide + H2O → benzoate + D-glucuronate + H+ in the cytosol. Benzoic Acid Glucuronide beta-glucuronidase, encoded by 1169378.3.1769_56.peg.
- Chloramphenicol [periplasm] + H+ [cytosol] + NADPH [cytosol] ⇌ H2O [cytosol] + NADP+ [cytosol] + Nitrosochloramphenicol [periplasm]. Chloramphenicol Microbiota nitroreduction, periplasmatic, no gene assigned.
- S-carboxy ibuprofen glucuronide + H2O → S-carboxy ibuprofen + D-glucuronate + H+ in the cytosol. S-carboxy ibuprofen beta-glucuronidase, encoded by 1169378.3.1769_56.peg.
- Carbamazepine Glucuronide + H2O → Carbamazepine + D-glucuronate in the cytosol. Carbamazepine Glucuronide beta-glucuronidase, encoded by 1169378.3.1769_56.peg.
- 4 H+ [cytosol] + 0.5 O2 [cytosol] + Ubiquinol-8 [cytosol] → H2O [cytosol] + 4 H+ [periplasm] + Ubiquinone-8 [cytosol]. Cytochrome Cbb3 oxidase (Ubiquinol), periplasmatic, no gene assigned.
- CD6168 Glucuronide + H2O → CD6168 + D-glucuronate + 2 H+ in the cytosol. CD6168 Glucuronide beta-glucuronidase, encoded by 1169378.3.1769_56.peg.
- Chloramphenicol 3-Glucuronide + H2O → Chloramphenicol + D-glucuronate in the cytosol. Chloramphenicol 3-Glucuronide beta-glucuronidase, encoded by 1169378.3.1769_56.peg.
- Carboxycelecoxib Glucuronide + H2O → Carboxycelecoxib + D-glucuronate + H+ in the cytosol. Carboxycelecoxib Glucuronide beta-glucuronidase, encoded by 1169378.3.1769_56.peg.
- Celecoxib Glucuronide + H2O → Celecoxib + D-glucuronate in the cytosol. Celecoxib Glucuronide beta-glucuronidase, encoded by 1169378.3.1769_56.peg.
- Clopidogrel Acyl-Beta-D-Glucuronide + H2O → Clopidogrel Carboxylic Acid + D-glucuronate in the cytosol. Clopidogrel Acyl-Beta-D-Glucuronide beta-glucuronidase, encoded by 1169378.3.1769_56.peg.
- cerivastatin-M1-glucuronide + H2O → cerivastatin-M1 + D-glucuronate in the cytosol. cerivastatin-M1-glucuronide beta-glucuronidase, encoded by 1169378.3.1769_56.peg.
- cerivastatin-M23-glucuronide + H2O → cerivastatin-M23 + D-glucuronate in the cytosol. cerivastatin-M23-glucuronide beta-glucuronidase, encoded by 1169378.3.1769_56.peg.
- Clonazepam [periplasm] + 3 H+ [cytosol] + 3 NADPH [cytosol] ⇌ 7-Aminoclonazepam [periplasm] + 2 H2O [cytosol] + 3 NADP+ [cytosol]. Clonazepam Microbiota nitroreduction, periplasmatic, no gene assigned.
- Deaminated Amiodarone Glucuronide (M14) + H2O → Deaminated Amiodarone (M5) + D-glucuronate in the cytosol. Deaminated Amiodarone Glucuronide (M14) beta-glucuronidase, encoded by 1169378.3.1769_56.peg.
- Diclofenac Acyl Glucuronide + H2O → Diclofenac + D-glucuronate + H+ in the cytosol. Diclofenac Acyl Glucuronide beta-glucuronidase, encoded by 1169378.3.1769_56.peg.
- Di-N-Desethylamiodarone Glucuronide Conjugate (DDEA_Glc) + H2O → Di-N-Desethylamiodarone (DDEA) + D-glucuronate in the cytosol. Di-N-Desethylamiodarone Glucuronide Conjugate (DDEA_Glc) beta-glucuronidase, encoded by 1169378.3.1769_56.peg.
- Desmethylastemozole Glucuronide + H2O → Desmethylastemizole + D-glucuronate in the cytosol. Desmethylastemozole Glucuronide beta-glucuronidase, encoded by 1169378.3.1769_56.peg.
- Digoxin 16-Glucuronide + H2O → Digoxin + D-glucuronate + H+ in the cytosol. Digoxin 16-Glucuronide beta-glucuronidase, encoded by 1169378.3.1769_56.peg.
- Deleobuvir Glucuronide + H2O → Deleobuvir + D-glucuronate + 2 H+ in the cytosol. Deleobuvir Glucuronide beta-glucuronidase, encoded by 1169378.3.1769_56.peg.
- Donepezil Metabolite M11 + H2O → 6-O-Desmethyldonepezil + D-glucuronate in the cytosol. Donepezil Metabolite M11 beta-glucuronidase, encoded by 1169378.3.1769_56.peg.
- Donepezil Metabolite M12 + H2O → 5-O-Desmethyl Donepezil + D-glucuronate in the cytosol. Donepezil Metabolite M12 beta-glucuronidase, encoded by 1169378.3.1769_56.peg.
- Donepezil Metabolite M13 + H2O → Donepezil Metabolite M9 + D-glucuronate in the cytosol. Donepezil Metabolite M13 beta-glucuronidase, encoded by 1169378.3.1769_56.peg.
- Donepezil Metabolite M14 + H2O → Donepezil Metabolite M9 + D-glucuronate in the cytosol. Donepezil Metabolite M14 beta-glucuronidase, encoded by 1169378.3.1769_56.peg.
- Etravarine Dihydroxylated Glucuronide + H2O → Etravarine Dihydroxylated (M4, M5, M6) + D-glucuronate + H+ in the cytosol. Etravarine Dihydroxylated Glucuronide beta-glucuronidase, encoded by 1169378.3.1769_56.peg.
- Dihydroxyvoriconazole Glucuronide + H2O → Dihydroxyvoriconazole + D-glucuronate + H+ in the cytosol. Dihydroxyvoriconazole Glucuronide beta-glucuronidase, encoded by 1169378.3.1769_56.peg.
- Dextrorphan O-Glucuronide + H2O → Dextrorphan + D-glucuronate + H+ in the cytosol. Dextrorphan O-Glucuronide beta-glucuronidase, encoded by 1169378.3.1769_56.peg.
- Efavirenz Glucuronide + H2O → Efavirenz + D-glucuronate + H+ in the cytosol. Efavirenz Glucuronide beta-glucuronidase, encoded by 1169378.3.1769_56.peg.
- Eltrombopag Glucuronide (M2) + H2O → Eltrombopag + D-glucuronate + H+ in the cytosol. Eltrombopag Glucuronide (M2) beta-glucuronidase, encoded by 1169378.3.1769_56.peg.
- Eltrombopag M4 (Glucuronide Conjugate) + H2O → D-glucuronate + H+ + Sb_Y (Intermediate Of M4) in the cytosol. Eltrombopag M4 (Glucuronide Conjugate) beta-glucuronidase, encoded by 1169378.3.1769_56.peg.
- 17beta-estradiol 3-glucosiduronic acid + H2O → Estradiol c + D-glucuronate + H+ in the cytosol. Estradiol-17-glucuronide beta-glucuronidase, encoded by 1169378.3.1769_56.peg.
- 16-Glucuronide-estriol + H2O → Estriol c + D-glucuronate + H+ in the cytosol. Estriol-16-glucuronide beta-glucuronidase, encoded by 1169378.3.1769_56.peg.
- estrone 3-glucosiduronic acid + H2O → Estrone cytosol + D-glucuronate + H+ in the cytosol. Estrone-3-glucuronide beta-glucuronidase, encoded by 1169378.3.1769_56.peg.
- Ezetimibe Glucuronide + H2O → Ezetimibe + D-glucuronate in the cytosol. Ezetimibe Glucuronide beta-glucuronidase, encoded by 1169378.3.1769_56.peg.
- 5-Fluorocytosine + H2O + H+ → 5-Fluorouracil + Ammonium in the cytosol. Cytosine Deaminase (5-Fluorocytosine), encoded by 1169378.3.365.peg.
- 5-Fluorocytosine + H2O + H+ → 5-Fluorouracil + Ammonium in the periplasm. Cytosine Deaminase (5-Fluorocytosine), periplasmatic, no gene assigned.
- fluvstatin-glucuronide + H2O → fluvastatin + D-glucuronate in the cytosol. fluvstatin-glucuronide beta-glucuronidase, encoded by 1169378.3.1769_56.peg.
- des-isopropyl-dihydro-fluvastatin-tetranor-glucuronide + H2O → des-isopropyl-dihydro-fluvastatin-tetranor + D-glucuronate in the cytosol. des-isopropyl-dihydro-fluvastatin-tetranor-glucuronide beta-glucuronidase, encoded by 1169378.3.1769_56.peg.
- Galantamine Glucuronide + H2O → D-glucuronate + Galantamine in the cytosol. Galantamine Glucuronide beta-glucuronidase, encoded by 1169378.3.1769_56.peg.
- Gemfibrozil 1-O-Beta-Glucuronide + H2O → D-glucuronate + Gemfibrozil + H+ in the cytosol. Gemfibrozil 1-O-Beta-Glucuronide beta-glucuronidase, encoded by 1169378.3.1769_56.peg.
- M3 Glucuronide + H2O → D-glucuronate + Gemfibrozil M3 (Benzoic Acid Metabolite) + H+ in the cytosol. M3 Glucuronide beta-glucuronidase, encoded by 1169378.3.1769_56.peg.
- M2 Glucuronide + H2O → D-glucuronate + Gemfibrozil M2 (Benzyl Alcohol Metabolite) + H+ in the cytosol. M2 Glucuronide beta-glucuronidase, encoded by 1169378.3.1769_56.peg.
- M1 Glucuronide + H2O → D-glucuronate + Gemfibrozil M1 (4-Ring Hydroxylated Metabolite) + H+ in the cytosol. M1 Glucuronide beta-glucuronidase, encoded by 1169378.3.1769_56.peg.
- glucuronide-thiomethyl-acetaminophen conjugate + H2O → D-glucuronate + thiomethyl-conjugate-acetaminophen in the cytosol. glucuronide-thiomethyl-acetaminophen conjugate beta-glucuronidase, encoded by 1169378.3.1769_56.peg.
- ATP [cytosol] + H2O [cytosol] + potassium [periplasm] → ADP [cytosol] + H+ [periplasm] + potassium [cytosol] + phosphate [cytosol]. H+/K+ Gastric/Non-Gastric P-ATPase And ABC ATPase, periplasmatic (EC 3.6.3.10, 3.6.3.12), no gene assigned.
- H2O + Hesperetin 3,7-Diglucuronide → D-glucuronate + Hesperetin 7-O-Glucuronide (Aglycone Of Hesperidin) in the cytosol. Hesperetin 3 7-Diglucuronide beta-glucuronidase, encoded by 1169378.3.1769_56.peg.
- H2O + Hesperetin 7-O-Glucuronide (Aglycone Of Hesperidin) → D-glucuronate + Hesperetin in the cytosol. Hesperetin 7-O-Glucuronide (Aglycone Of Hesperidin) beta-glucuronidase, encoded by 1169378.3.1769_56.peg.
- H2O + Hesperetin 3,7-Diglucuronide → D-glucuronate + Hesperetin 3-O-Glucuronide (Aglycone Of Hesperidin) in the cytosol. Hesperetin 3 7-Diglucuronide beta-glucuronidase, encoded by 1169378.3.1769_56.peg.
- H2O + Hesperetin 3-O-Glucuronide (Aglycone Of Hesperidin) → D-glucuronate + Hesperetin in the cytosol. Hesperetin 3-O-Glucuronide (Aglycone Of Hesperidin) beta-glucuronidase, encoded by 1169378.3.1769_56.peg.
- H2O + Hesperetin 3-O-Glucuronide 7-Sulfate → D-glucuronate + H+ + Hesperetin 7-O-Sulfate in the cytosol. Hesperetin 3-O-Glucuronide 7-Sulfate beta-glucuronidase, encoded by 1169378.3.1769_56.peg.
- H2O + Hesperetin 7-O-Glucuronide 3-Sulfate → D-glucuronate + H+ + Hesperetin 3-O-Sulfate in the cytosol. Hesperetin 7-O-Glucuronide 3-Sulfate beta-glucuronidase, encoded by 1169378.3.1769_56.peg.
- H2O + ibuprofen acyl glucuronide → D-glucuronate + H+ + ibuprofen-S in the cytosol. ibuprofen acyl glucuronide beta-glucuronidase, encoded by 1169378.3.1769_56.peg.
- H2O + Indomethacin Glucuronide → D-glucuronate + H+ + Indomethacin in the cytosol. Indomethacin Glucuronide beta-glucuronidase, encoded by 1169378.3.1769_56.peg.
- H2O + Indanyl Glucuronide M1 → D-glucuronate + H+ + Indinavir in the cytosol. Indanyl Glucuronide M1 beta-glucuronidase, encoded by 1169378.3.1769_56.peg.
- Acetyl-CoA + Isoniazid ⇌ N-Acetylisoniazid + CoA in the cytosol. 5-aminosalicylic acid acetylation, encoded by 1169378.3.1592_48.peg.
- H2O + Isosorbide 5-Mononitrate 2-Beta-D-Glucuronide → D-glucuronate + Isosorbide 5-Mononitrate in the cytosol. Isosorbide 5-Mononitrate 2-Beta-D-Glucuronide beta-glucuronidase, encoded by 1169378.3.1769_56.peg.
- H2O + Ketoprofen Glucuronide → D-glucuronate + H+ + Ketoprofen (2-(3-Benzoylphenyl)Propionic Acid) in the cytosol. Ketoprofen Glucuronide beta-glucuronidase, encoded by 1169378.3.1769_56.peg.
- H2O + Losartan-N1-glucuronide → D-glucuronate + H+ + Losartan in the cytosol. Losartan-N1-glucuronide beta-glucuronidase, encoded by 1169378.3.1769_56.peg.
- H2O + Losartan-M4 (glucuronide derivative) → D-glucuronate + H+ + Losartan-E3174/ losartan-M6 in the cytosol. Losartan-M4 (glucuronide derivative) beta-glucuronidase, encoded by 1169378.3.1769_56.peg.
- H2O + Losartan-N2-glucuronide / Losartan-M7 → D-glucuronate + H+ + Losartan in the cytosol. Losartan-N2-glucuronide / Losartan-M7 beta-glucuronidase, encoded by 1169378.3.1769_56.peg.
- H2O + Midazolam-Glucuronide → D-glucuronate + H+ + Midazolam in the cytosol. Midazolam-glucuronide beta-glucuronidase, encoded by 1169378.3.1769_56.peg.
- H2O + Midazolam Glucuronide → D-glucuronate + Midazolam in the cytosol. Midazolam Glucuronide beta-glucuronidase, encoded by 1169378.3.1769_56.peg.
- H2O + Misonidazole Glucuronide → D-glucuronate + Misonidazole in the cytosol. Misonidazole Glucuronide beta-glucuronidase, encoded by 1169378.3.1769_56.peg.
- H2O + Morphine 3-Glucuronide → D-glucuronate + H+ + Morphine in the cytosol. Morphine 3-Glucuronide beta-glucuronidase, encoded by 1169378.3.1769_56.peg.
- H2O + Morphine 6-Glucuronide → D-glucuronate + H+ + Morphine in the cytosol. Morphine 6-Glucuronide beta-glucuronidase, encoded by 1169378.3.1769_56.peg.
- H2O + Metronidazole Beta-D-Glucuronide → D-glucuronate + Metronidazole in the cytosol. Metronidazole Beta-D-Glucuronide beta-glucuronidase, encoded by 1169378.3.1769_56.peg.
- H2O + Nisoldipine (M5) Glucuronide → D-glucuronate + H+ + Nisoldipine (M5) in the cytosol. Nisoldipine (M5) Glucuronide beta-glucuronidase, encoded by 1169378.3.1769_56.peg.
- H2O + H+ + Norverapamil Glucuronide → D-glucuronate + Norverapamil in the cytosol. Norverapamil Glucuronide beta-glucuronidase, encoded by 1169378.3.1769_56.peg.
- Norverapamil [cytosol] → Norverapamil [periplasm]. beta-glucuronidase reaction product export Norverapamil, periplasmatic, no gene assigned.
- 3 H+ [periplasm] + 3 NADPH [cytosol] + Nitrazepam, Benzalin, Neozepam [periplasm] ⇌ 7-Amino Nitrozepam [periplasm] + 2 H2O [periplasm] + 3 NADP+ [cytosol]. Nitrazepam Microbiota nitroreduction, periplasmatic, no gene assigned.
- N-Hydroxylated Phenacetin Glucuronide + H2O → N-Hydroxylated Phenacetin + D-glucuronate in the cytosol. N-Hydroxylated Phenacetin Glucuronide beta-glucuronidase, encoded by 1169378.3.1769_56.peg.
- H2O + O-Desmethylepigalantamine Glucuronide → D-glucuronate + O-Desmethylepigalantamine in the cytosol. O-Desmethylepigalantamine Glucuronide beta-glucuronidase, encoded by 1169378.3.1769_56.peg.
- H2O + O-Desmethylgalantamine Glucuronide → D-glucuronate + O-Desmethylgalantamine in the cytosol. O-Desmethylgalantamine Glucuronide beta-glucuronidase, encoded by 1169378.3.1769_56.peg.
- H2O + Etravarine Monohydroxylated Glucuronide (M7) → D-glucuronate + H+ + Etravarine Monohydroxylated (M1, M2, M3) in the cytosol. Etravarine Monohydroxylated Glucuronide (M7) beta-glucuronidase, encoded by 1169378.3.1769_56.peg.
- H2O + Phenobarbital O-Glucuronide → D-glucuronate + P-Hydroxyphenobarbital in the cytosol. Phenobarbital O-Glucuronide beta-glucuronidase, encoded by 1169378.3.1769_56.peg.
- H2O + 3-(3-Hydroxyphenyl)Propionate Glucuronide → D-glucuronate + p-hydroxyphenylpropionic acid in the cytosol. 3-(3-Hydroxyphenyl)Propionate Glucuronide beta-glucuronidase, encoded by 1169378.3.1769_56.peg.
- H2O + Phenacetin Glucuronide → N-Hydroxylated Phenacetin + D-glucuronate in the cytosol. Phenacetin Glucuronide beta-glucuronidase, encoded by 1169378.3.1769_56.peg.
- H2O + Probenecid Acyl Beta-D-Glucuronide → D-glucuronate + H+ + Probenecid in the cytosol. Probenecid Acyl Beta-D-Glucuronide beta-glucuronidase, encoded by 1169378.3.1769_56.peg.
- H2O + Prontosil Glucuronide → D-glucuronate + Prontosil in the cytosol. Prontosil Glucuronide beta-glucuronidase, encoded by 1169378.3.1769_56.peg.
- H2O + Propranolol Glucuronide → D-glucuronate + Propranolol in the cytosol. Propranolol Glucuronide beta-glucuronidase, encoded by 1169378.3.1769_56.peg.
- H2O + Paroxetine Mii Glucuronide → D-glucuronate + H+ + Paroxetine Mii in the cytosol. Paroxetine Mii Glucuronide beta-glucuronidase, encoded by 1169378.3.1769_56.peg.
- H2O + Paroxetine Mi Glucuronide → D-glucuronate + H+ + Paroxetine Mi in the cytosol. Paroxetine Mi Glucuronide beta-glucuronidase, encoded by 1169378.3.1769_56.peg.
- 2 H2O + pitavastatin-glucuronide → 2 D-glucuronate + 2 H+ + pitavastatin in the cytosol. pitavastatin-glucuronide beta-glucuronidase, encoded by 1169378.3.1769_56.peg.
- H2O + pravastatin glucuronide → D-glucuronate + pravastatin in the cytosol. pravastatin glucuronide beta-glucuronidase, encoded by 1169378.3.1769_56.peg.
- H2O + Lactam N-Glucuronide Of R406 → D-glucuronate + H+ + R406 in the cytosol. Lactam N-Glucuronide Of R406 beta-glucuronidase, encoded by 1169378.3.1769_56.peg.
- H2O + Glucuronide R529 → D-glucuronate + H+ + R529 in the cytosol. Glucuronide R529 beta-glucuronidase, encoded by 1169378.3.1769_56.peg.
- H2O + regorafenib-N-ß-glucuronide → D-glucuronate + H+ + Regorafenib in the cytosol. Regorafenib-glucuronide beta-glucuronidase, encoded by 1169378.3.1769_56.peg.
- H2O + Repaglinide Acyl-Beta-D-Glucuronide → D-glucuronate + H+ + Repaglinide in the cytosol. Repaglinide Acyl-Beta-D-Glucuronide beta-glucuronidase, encoded by 1169378.3.1769_56.peg.
- H2O + SKF 104557 Carbamyl Glucuronide → CO2 + D-glucuronate + H+ + SKF 104557 (N-Despropyl Ropinirole) in the cytosol. SKF 104557 Carbamyl Glucuronide beta-glucuronidase, encoded by 1169378.3.1769_56.peg.
- H2O + SKF 96990 Glucuronide → D-glucuronate + SKF 96990 in the cytosol. SKF 96990 Glucuronide beta-glucuronidase, encoded by 1169378.3.1769_56.peg.
- H2O + SKF 89124 Glucuronide → D-glucuronate + Hydroxy Ropinirole in the cytosol. SKF 89124 Glucuronide beta-glucuronidase, encoded by 1169378.3.1769_56.peg.
- 2 H2O + rosuvastatin-glucuronide → 2 D-glucuronate + 2 H+ + rosuvastatin in the cytosol. rosuvastatin-glucuronide beta-glucuronidase, encoded by 1169378.3.1769_56.peg.
- R-6-Hydroxywarfarin Glucuronate + H2O → R-6-Hydroxywarfarin + D-glucuronate + 2 H+ in the cytosol. R-6-Hydroxywarfarin Glucuronate beta-glucuronidase, encoded by 1169378.3.1769_56.peg.
- R-7-Hydroxy Warfarin Glucuronate + H2O → R-7-Hydroxywarfarin + D-glucuronate + 2 H+ in the cytosol. R-7-Hydroxy Warfarin Glucuronate beta-glucuronidase, encoded by 1169378.3.1769_56.peg.
- R-8-Hydroxywarfarin Glucuronate + H2O → R-8-Hydroxywarfarin + D-glucuronate + 2 H+ in the cytosol. R-8-Hydroxywarfarin Glucuronate beta-glucuronidase, encoded by 1169378.3.1769_56.peg.
- H2O + SCH 488128 → Ezetimibe + D-glucuronate in the cytosol. SCH 488128 beta-glucuronidase, encoded by 1169378.3.1769_56.peg.
- H2O + SCH 57871 Glucuronide → D-glucuronate + SCH 57871 in the cytosol. SCH 57871 Glucuronide beta-glucuronidase, encoded by 1169378.3.1769_56.peg.
- 2-Demethylmenaquinol 8 [cytosol] + selenate [periplasm] → 2-Demethylmenaquinone 8 [cytosol] + H2O [periplasm] + selenite [periplasm]. Selenate reductase (2-demethylmenaquinone), periplasmatic, no gene assigned.
- Menaquinol 8 [cytosol] + selenate [periplasm] → H2O [periplasm] + Menaquinone 8 [cytosol] + selenite [periplasm]. Selenate reductase (Menaquinol), periplasmatic, no gene assigned.
- H2O + Nw 1689 Acyl Glucuronide → D-glucuronate + H+ + Nw 1689 (N-Dealkylated Safinamide) in the cytosol. Nw 1689 Acyl Glucuronide beta-glucuronidase, encoded by 1169378.3.1769_56.peg.
- H2O + Sulfathiazole Glucuronide → D-glucuronate + Sulfathiazole in the cytosol. Sulfathiazole Glucuronide beta-glucuronidase, encoded by 1169378.3.1769_56.peg.
- H2O + simvastatin-acyl-glucuronide → D-glucuronate + H+ + simvastatin dihydroxy acid form in the cytosol. simvastatin-acyl-glucuronide beta-glucuronidase, encoded by 1169378.3.1769_56.peg.
- H2O + 2-Sulfamoylacetylphenol Glucuronide → D-glucuronate + H+ + 2-Sulfamoylacetylphenol in the cytosol. 2-Sulfamoylacetylphenol Glucuronide beta-glucuronidase, encoded by 1169378.3.1769_56.peg.
- H2O + SN38 glucuronide → D-glucuronate + H+ + SN-38 in the cytosol. SN38 glucuronide beta-glucuronidase, encoded by 1169378.3.1769_56.peg.
- H2O + Sulfinpyrazone Glucuronide → D-glucuronate + Sulfinpyrazone in the cytosol. Sulfinpyrazone Glucuronide beta-glucuronidase, encoded by 1169378.3.1769_56.peg.
- H2O + Sulfinpyrazone Sulfone Glucuronide → D-glucuronate + Sulfinpyrazone Sulfone in the cytosol. Sulfinpyrazone Sulfone Glucuronide beta-glucuronidase, encoded by 1169378.3.1769_56.peg.
- H2O + Sitagliptin M3 (Ether Glucuronide Conjugate Of A Hydroxylated Derivative) → D-glucuronate + Sitagliptin in the cytosol. Sitagliptin M3 (Ether Glucuronide Conjugate Of A Hydroxylated Derivative) beta-glucuronidase, encoded by 1169378.3.1769_56.peg.
- H2O + H+ + Sitagliptin M4 (N-Carbomyl Glucuronide Conjugate) → CO2 + D-glucuronate + Sitagliptin in the cytosol. Sitagliptin M4 (N-Carbomyl Glucuronide Conjugate) beta-glucuronidase, encoded by 1169378.3.1769_56.peg.
- S-4-Hydroxywarfarin Glucuronate + H2O → S-4-Hydroxywarfarin + D-glucuronate + 2 H+ in the cytosol. S-4-Hydroxywarfarin Glucuronate beta-glucuronidase, encoded by 1169378.3.1769_56.peg.
- S-6-Hydroxywarfarin Glucuronate + H2O → S-6-Hydroxywarfarin + D-glucuronate + 2 H+ in the cytosol. S-6-Hydroxywarfarin Glucuronate beta-glucuronidase, encoded by 1169378.3.1769_56.peg.
- H2O + N-(2-Methyl-3-Chlorophenyl)-Anthranilic Acid → D-glucuronate + H+ + Tolfenamic Acid in the cytosol. N-(2-Methyl-3-Chlorophenyl)-Anthranilic Acid beta-glucuronidase, encoded by 1169378.3.1769_56.peg.
- H2O + Troglitazone Glucuronide → D-glucuronate + Troglitazone in the cytosol. Troglitazone Glucuronide beta-glucuronidase, encoded by 1169378.3.1769_56.peg.
- 2 H+ [periplasm] + NADH [cytosol] + NADP+ [cytosol] → 2 H+ [cytosol] + NAD+ [cytosol] + NADPH [cytosol]. NAD(P) transhydrogenase, periplasmatic (EC 1.6.1.1), no gene assigned.
- H2O + N-(2-Hydroxymethyl-3-Chlorophenyl)-Anthranilic Acid → D-glucuronate + H+ + Tolfenamic Acid 2 in the cytosol. N-(2-Hydroxymethyl-3-Chlorophenyl)-Anthranilic Acid beta-glucuronidase, encoded by 1169378.3.1769_56.peg.
- H2O + N-(2-Hydroxymethyl-3-Chloro-4-Hydroxyphenyl)-Anthranilic Acid → D-glucuronate + H+ + Tolfenamic Acid 2A in the cytosol. N-(2-Hydroxymethyl-3-Chloro-4-Hydroxyphenyl)-Anthranilic Acid beta-glucuronidase, encoded by 1169378.3.1769_56.peg.
- H2O + N-(2-Formyl-3-Chlorophenyl) Anthranilic Acid → D-glucuronate + H+ + Tolfenamic Acid 3 in the cytosol. N-(2-Formyl-3-Chlorophenyl) Anthranilic Acid beta-glucuronidase, encoded by 1169378.3.1769_56.peg.
- H2O + Tolfenamic Acid M4A → D-glucuronate + H+ + Tolfenamic Acid 1A in the cytosol. Tolfenamic Acid M4A beta-glucuronidase, encoded by 1169378.3.1769_56.peg.
- H2O + N-(2-Methyl-3- Chloro-4-Hydroxyphenyl)-Anthranilic Acid → D-glucuronate + H+ + Tolfenamic Acid 1A in the cytosol. N-(2-Methyl-3- Chloro-4-Hydroxyphenyl)-Anthranilic Acid beta-glucuronidase, encoded by 1169378.3.1769_56.peg.
- H2O + Tolfenamic Acid M5A → D-glucuronate + Tolfenamic Acid 1B in the cytosol. Tolfenamic Acid M5A beta-glucuronidase, encoded by 1169378.3.1769_56.peg.
- H2O + Tolfenamic Acid M5B → D-glucuronate + N-(2-Methyl-3-Chloro-5-Hydroxyphenyl)-Anthranilic Acid in the cytosol. Tolfenamic Acid M5B beta-glucuronidase, encoded by 1169378.3.1769_56.peg.
- H2O + N-(2-Methyl-3-Chloro-5-Hydroxyphenyl)-Anthranilic Acid → D-glucuronate + H+ + Tolfenamic Acid 1B in the cytosol. N-(2-Methyl-3-Chloro-5-Hydroxyphenyl)-Anthranilic Acid beta-glucuronidase, encoded by 1169378.3.1769_56.peg.
- H2O + N-(2-Carboxy-3-Chlorophenyl)-Anthranilic Acid → D-glucuronate + H+ + Tolfenamic Acid 4 in the cytosol. N-(2-Carboxy-3-Chlorophenyl)-Anthranilic Acid beta-glucuronidase, encoded by 1169378.3.1769_56.peg.
- H2O + N-(2-Methyl-3-Chloro-4-Metoxyphenyl)-Anthranilic Acid → D-glucuronate + H+ + Tolfenamic Acid 1X in the cytosol. N-(2-Methyl-3-Chloro-4-Metoxyphenyl)-Anthranilic Acid beta-glucuronidase, encoded by 1169378.3.1769_56.peg.
- H2O + Telmisartan Glucuronide → D-glucuronate + H+ + Telmisartan in the cytosol. Telmisartan Glucuronide beta-glucuronidase, encoded by 1169378.3.1769_56.peg.
- H2O + Tolcapone N-Acetyl Amino Glucuronide → D-glucuronate + Tolcapone N-Acetyl Amino Metabolite in the cytosol. Tolcapone N-Acetyl Amino Glucuronide beta-glucuronidase, encoded by 1169378.3.1769_56.peg.
- H2O + Tolcapone Amine Glucuronide → D-glucuronate + Tolcapone Amine Derivative in the cytosol. Tolcapone Amine Glucuronide beta-glucuronidase, encoded by 1169378.3.1769_56.peg.
- H2O + Tolcapone 3-Beta-D-Glucuronide → D-glucuronate + Tolcapone in the cytosol. Tolcapone 3-Beta-D-Glucuronide beta-glucuronidase, encoded by 1169378.3.1769_56.peg.
- H2O + Tempol 1-O-Glucuronide And 4-O-Glucoside → D-glucuronate + H+ + Tempol 4-O-Glucoside in the cytosol. Tempol 1-O-Glucuronide And 4-O-Glucoside beta-glucuronidase, encoded by 1169378.3.1769_56.peg.
- H2O + Tempol 4-O-Glucuronide → D-glucuronate + H+ + Tempol Hydroxylamine in the cytosol. Tempol 4-O-Glucuronide beta-glucuronidase, encoded by 1169378.3.1769_56.peg.
- H2O + thiomethyl-sulphoxide-acetaminophen-glucuronide → D-glucuronate + thiomethyl-sulphoxide-conjugate-acetaminophen in the cytosol. thiomethyl-sulphoxide-acetaminophen-glucuronide beta-glucuronidase, encoded by 1169378.3.1769_56.peg.
- 2 S-Adenosyl-L-homocysteine + Eltrombopag M3 (Glucuronide Conjugate) + 4 H+ + 2 NADH → 2 S-Adenosyl-L-methionine + D-glucuronate + 2 NAD+ + Sb-611855 (Intermediate Of M3) in the cytosol. Eltrombopag M3 (Glucuronide Conjugate) beta-glucuronidase, encoded by 1169378.3.1769_56.peg.
- S-Adenosyl-L-methionine + glucuronide-conjugate of 3-methoxy-acetaminophen + H2O → 3-methoxy-acetaminophen + S-Adenosyl-L-homocysteine + D-glucuronate + H+ in the cytosol. glucuronide-conjugate of 3-methoxy-acetaminophen beta-glucuronidase, encoded by 1169378.3.1769_56.peg.

Genes: 1169378.3.1769_56.peg, 1169378.3.1592_48.peg, 1169378.3.365.peg

Subsystem: Drug metabolism